Cardiolipin Biosynthesis CL(12:0/i-16:0/22:0/23:0) (SMP0194245)

Organism: Homo sapiens
Category: Metabolite Pathway / Metabolic

Summary
Cardiolipin (CL) is an important component of the inner mitochondrial membrane where it constitutes about 20% of the total lipid composition. It is essential for the optimal function of numerous enzymes that are involved in mitochondrial energy metabolism (Wikipedia). Cardiolipin biosynthesis occurs mainly in the mitochondria, but there also exists an alternative synthesis route for CDP-diacylglycerol that takes place in the endoplasmic reticulum. This second route may supplement this pathway. All membrane-localized enzymes are coloured dark green in the image. First, dihydroxyacetone phosphate (or glycerone phosphate) from glycolysis is used by the cytosolic enzyme glycerol-3-phosphate dehydrogenase [NAD(+)] to synthesize sn-glycerol 3-phosphate. Second, the mitochondrial outer membrane enzyme glycerol-3-phosphate acyltransferase esterifies an acyl-group to the sn-1 position of sn-glycerol 3-phosphate to form 1-acyl-sn-glycerol 3-phosphate (lysophosphatidic acid or LPA). Third, the enzyme 1-acyl-sn-glycerol-3-phosphate acyltransferase converts LPA into phosphatidic acid (PA or 1,2-diacyl-sn-glycerol 3-phosphate) by esterifying an acyl-group to the sn-2 position of the glycerol backbone. PA is then transferred to the inner mitochondrial membrane to continue cardiolipin synthesis. Fourth, magnesium-dependent phosphatidate cytidylyltransferase catalyzes the conversion of PA into CDP-diacylglycerol. Fifth, CDP-diacylglycerol--glycerol-3-phosphate 3-phosphatidyltransferase synthesizes phosphatidylglycerophosphate (PGP). Sixth, phosphatidylglycerophosphatase and protein-tyrosine phosphatase dephosphorylates PGP to form phosphatidylglycerol (PG). Last, cardiolipin synthase catalyzes the synthesis of cardiolipin by transferring a phosphatidyl group from a second CDP-diacylglycerol to PG. It requires a divalent metal cation cofactor.

References
PMID 16678169, PMID 21173190, PMID 22409430, PMID 18238778, PMID 16460752, PMID 24549054, PMID 7772607, PMID 14702039, PMID 17974005